output_orthofinder_from_IAI1 (PaulineGHG/aucomana): L-lysine biosynthesis II
Organism: an organism or community that the file does not name
6 reactions and 8 genes.

1. aspartate-semialdehyde dehydrogenase, NAD(P)-binding
   NADP+ + L-aspartate 4-semialdehyde + phosphate <=> L-aspartyl-4-phosphate + NADPH + H+  (cytosol)
   Genes: EcHS_A3633

2. fused aspartokinase I; homoserine dehydrogenase I
   L-aspartate + ATP => L-aspartyl-4-phosphate + ADP  (cytosol)
   Genes: (EcHS_A0003) or (EcHS_A4263) or (EcHS_A4174)

3. diaminopimelate epimerase
   L,L-diaminopimelate <=> meso-diaminopimelate  (cytosol)
   Genes: EcHS_A4034

4. diaminopimelate decarboxylase, PLP-binding
   meso-diaminopimelate + H+ => L-lysine + CO2  (cytosol)
   Genes: EcHS_A2985

5. dihydrodipicolinate synthase
   pyruvate + L-aspartate 4-semialdehyde => (2S,4S)-4-hydroxy-2,3,4,5-tetrahydrodipicolinate + H2O + H+  (cytosol)
   Genes: EcHS_A2610

6. dihydrodipicolinate reductase
   (2S,4S)-4-hydroxy-2,3,4,5-tetrahydrodipicolinate + NAD(P)H + H+ => (S)-2,3,4,5-tetrahydrodipicolinate + NAD(P)+ + H2O  (cytosol)
   Genes: EcHS_A0033